AGORA2 Escherichia coli H299: Propanoate metabolism
Organism: Escherichia coli H299
17 reactions and 32 genes.

1. 2-Hydroxybutyrate:NAD+ Oxidoreductase, EC 1.1.1.27
   2-Hydroxybutyrate + NAD+ ⇌ 2-Oxobutanoate + H+ + NADH  (cytosol)
   Genes: ECOG_RS03585
   Rhea 36374; KEGG R01000; MetaNetX MNXR94796

2. 2-Oxobutanoate formate lyase, EC 2.3.1.54
   2-Oxobutanoate + CoA → Formate + Propanoyl-CoA  (cytosol)
   Genes: (ECOG_RS17485 or ECOG_RS06020 or ECOG_RS01545) or ECOG_RS06020
   MetaNetX MNXR3938

3. 2-Methylcitrate Synthase, EC 2.3.3.5
   H2O + Oxaloacetate + Propanoyl-CoA → 2-methylcitrate(3-) + CoA + H+  (cytosol)
   Genes: (ECOG_RS20180 or WP_001285916.1) or ECOG_RS01250
   Rhea 23783; KEGG R00931; MetaNetX MNXR101417

4. 2-methylcitrate dehydratase, EC 4.2.1.79
   2-methylcitrate(3-) → (Z)-but-2-ene-1,2,3-tricarboxylate + H2O  (cytosol)
   Genes: ECOG_RS20175 or WP_001275863.1
   MetaNetX MNXR33677

5. 2-methylisocitrate dehydratase, EC 4.2.1.99
   (Z)-but-2-ene-1,2,3-tricarboxylate + H2O → (2S,3R)-3-hydroxybutane-1,2,3-tricarboxylate  (cytosol)

6. methylisocitrate lyase, EC 4.1.3.30
   (2S,3R)-3-hydroxybutane-1,2,3-tricarboxylate ⇌ Pyruvate + Succinate  (cytosol)
   Genes: WP_000052167.1 or ECOG_RS20185
   MetaNetX MNXR3442

7. Malonyl CoA pyruvate carboxytransferase
   Malonyl-CoA + Pyruvate ⇌ Acetyl-CoA + Oxaloacetate  (cytosol)
   Genes: ECOG_RS22310
   MetaNetX MNXR14578

8. S 2 Methyl 3 oxopropanoyl CoA pyruvate carboxyltransferase
   (S)-methylmalonyl-CoA(5-) + Pyruvate ⇌ Oxaloacetate + Propanoyl-CoA  (cytosol)
   Genes: ECOG_RS22310
   MetaNetX MNXR84576

9. Propanoyl-CoA:acetyl-CoA C-acyltransferase
   choloyl-CoA(4-) + Propanoyl-CoA ⇌ 3alpha,7alpha,12alpha-trihydroxy-24-oxo-5beta-cholestan-26-oyl-CoA(4-) + CoA  (cytosol)
   Genes: ECOG_RS20135 or WP_001317650.1

10. Phosphate acetyltransferase, EC 2.3.1.8
   phosphate + Propanoyl-CoA → CoA + Propanoyl phosphate  (cytosol)
   Genes: WP_000582963.1 or ECOG_RS09865 or WP_000086716.1
   MetaNetX MNXR4501

11. Propionate kinase, EC 2.7.2.1
   ADP + Propanoyl phosphate ⇌ ATP + Propionate  (cytosol)
   Genes: (ECOG_RS06015 or ECOG_RS09870 or WP_000095707.1) or ECOG_RS06015 or ECOG_RS06015
   MetaNetX MNXR4375

12. Acetate Coenzyme A Ligase (ADP-Forming), EC 6.2.1.13
   ATP + CoA + Propionate → ADP + phosphate + Propanoyl-CoA  (cytosol)
   Genes: (WP_000078235.1 or ECOG_RS23565) and (ECOG_RS20170 or WP_000010311.1)
   MetaNetX MNXR95221

13. Acetyl Coenzyme A Synthase (Propionate), EC 6.2.1.17
   ATP + CoA + Propionate → AMP + Propanoyl-CoA + Diphosphate  (cytosol)
   Genes: ECOG_RS20170 or WP_000010311.1
   MetaNetX MNXR95222

14. 3-Hydroxypropionate Dehydrogenase, EC 1.1.1.59
   3-hydroxypropionate + NAD+ ⇌ H+ + 3-oxopropanoate + NADH  (cytosol)
   Genes: ECOG_RS14335
   MetaNetX MNXR161

15. 3-Oxopropanoate:NADP+ oxidoreductase (decarboxylating, CoA-acetylating)
   CoA + 3-oxopropanoate + NADP+ ⇌ H+ + Malonyl-CoA + NADPH  (cytosol)
   Genes: ECOG_RS04485 or WP_001289165.1 or WP_000799956.1
   MetaNetX MNXR8994

16. Acetoacetyl Coenzyme A:Acetate Coa-Transferase, EC 6.2.1.16
   Acetoacetate + ATP + CoA → Acetoacetyl-CoA + AMP + Diphosphate  (cytosol)
   Genes: unknown gene and (WP_000210736.1 or ECOG_RS12945)
   Rhea 16120; KEGG R01357; MetaNetX MNXR95136

17. Methylmalonyl-CoA mutase, EC 5.4.99.2
   Succinyl-CoA ⇌ (R)-methylmalonyl-CoA(5-)  (cytosol)
   Genes: ECOG_RS07085 or WP_000049098.1
   MetaNetX MNXR3604